Propanoate metabolism in Pseudomonas aeruginosa UCBPP PA14
Subsystem of AGORA2 Pseudomonas aeruginosa UCBPP PA14, a genome-scale metabolic model of Pseudomonas aeruginosa UCBPP PA14, version 2.01. It holds 17 reactions and 42 genes.
Reactions are grouped by the subsystem they have in other AGORA2 strains.

1. 2-Hydroxybutyrate:NAD+ Oxidoreductase, EC 1.1.1.27
   2-Hydroxybutyrate + Nicotinamide adenine dinucleotide <-> 2-Oxobutanoate + proton + Nicotinamide adenine dinucleotide - reduced  (cytoplasm)
   Genes: PA14_RS25795 or PA14_RS13805

2. Acetoacetyl Coenzyme A:Acetate Coa-Transferase, EC 6.2.1.16
   Acetoacetate + ATP + Coenzyme A -> Acetoacetyl-CoA + AMP + Diphosphate  (cytoplasm)
   Genes: WP_003139739.1 or PA14_RS15715 or PA14_RS12890 or ((WP_003137739.1 or PA14_RS13565 or PA14_RS10795 or WP_003091644.1 or PA14_RS22370 or PA14_RS08595 or PA14_RS05625 or PA14_RS08600 or WP_003138294.1 or PA14_RS17710 or PA14_RS12890) and unknown gene)

3. (S)-Methylmalonyl-CoA hydrolase
   Water + (S)-methylmalonyl-CoA(5-) <-> Methylmalonate + Coenzyme A + proton  (cytoplasm)
   Genes: PA14_RS11945 or PA14_RS06415 or PA14_RS29640

4. 3-Oxopropanoate:NADP+ oxidoreductase (decarboxylating, CoA-acetylating) irreversible
   Coenzyme A + 3-oxopropanoate + Nicotinamide adenine dinucleotide phosphate -> Acetyl-CoA + Carbon dioxide + Nicotinamide adenine dinucleotide phosphate - reduced  (cytoplasm)
   Genes: PA14_RS01425

5. Malonyl CoA pyruvate carboxytransferase
   Malonyl-CoA + Pyruvate <-> Acetyl-CoA + Oxaloacetate  (cytoplasm)
   Genes: PA14_RS02135 or WP_003084569.1

6. 2-Methylcitrate Synthase, EC 2.3.3.5
   Water + Oxaloacetate + Propanoyl-CoA -> 2-methylcitrate(3-) + Coenzyme A + proton  (cytoplasm)
   Genes: PA14_RS21975

7. 2-methylcitrate dehydratase, EC 4.2.1.79
   2-methylcitrate(3-) -> (Z)-but-2-ene-1,2,3-tricarboxylate + Water  (cytoplasm)
   Genes: WP_003134275.1 or PA14_RS21990 or WP_003140919.1 or PA14_RS21980

8. 2-methylisocitrate dehydratase, EC 4.2.1.99
   (Z)-but-2-ene-1,2,3-tricarboxylate + Water -> (2S,3R)-3-hydroxybutane-1,2,3-tricarboxylate  (cytoplasm)

9. methylisocitrate lyase, EC 4.1.3.30
   (2S,3R)-3-hydroxybutane-1,2,3-tricarboxylate <-> Pyruvate + Succinate  (cytoplasm)
   Genes: WP_003103044.1 or PA14_RS21970

10. S 2 Methyl 3 oxopropanoyl CoA pyruvate carboxyltransferase
   (S)-methylmalonyl-CoA(5-) + Pyruvate <-> Oxaloacetate + Propanoyl-CoA  (cytoplasm)
   Genes: PA14_RS02135 or WP_003084569.1

11. Propanoyl-CoA:FAD 2,3-oxidoreductase
   Flavin adenine dinucleotide oxidized + Propanoyl-CoA <-> Flavin adenine dinucleotide reduced + acryloyl-CoA(4-)  (cytoplasm)
   Genes: PA14_RS14470

12. Phosphate acetyltransferase, EC 2.3.1.8
   hydrogenphosphate + Propanoyl-CoA -> Coenzyme A + Propanoyl phosphate  (cytoplasm)
   Genes: WP_003085813.1 or PA14_RS21765

13. Propionate kinase, EC 2.7.2.1
   ADP + Propanoyl phosphate <-> ATP + Propionate  (cytoplasm)
   Genes: WP_003085814.1 or PA14_RS21760

14. Acetate Coenzyme A Ligase (ADP-Forming), EC 6.2.1.13
   ATP + Coenzyme A + Propionate -> ADP + hydrogenphosphate + Propanoyl-CoA  (cytoplasm)
   Genes: (WP_003110260.1 or WP_003135230.1 or PA14_RS25595 or PA14_RS21500) and PA14_RS07290

15. Acetyl Coenzyme A Synthase (Propionate), EC 6.2.1.17
   ATP + Coenzyme A + Propionate -> AMP + Propanoyl-CoA + Diphosphate  (cytoplasm)
   Genes: PA14_RS07290

16. 3-Oxopropanoate:NADP+ oxidoreductase (decarboxylating, CoA-acetylating)
   Coenzyme A + 3-oxopropanoate + Nicotinamide adenine dinucleotide phosphate <-> proton + Malonyl-CoA + Nicotinamide adenine dinucleotide phosphate - reduced  (cytoplasm)
   Genes: PA14_RS09645 or WP_003091393.1 or PA14_RS08550 or WP_003111187.1 or PA14_RS01425

17. malonate-semialdehyde dehydrogenase (acetylating)
   2-methyl-3-oxopropanoate + Coenzyme A + Nicotinamide adenine dinucleotide -> proton + (R)-methylmalonyl-CoA(5-) + Nicotinamide adenine dinucleotide - reduced  (cytoplasm)
   Genes: PA14_RS01425